One subsystem of AGORA2 Acinetobacter baumannii ABNIH15, a genome-scale metabolic model of Acinetobacter baumannii ABNIH15, version 2.01: 30 reactions and 11 genes.

1. 3-deoxy-D-manno-octulosonic-acid 8-phosphate synthease, reversible, EC 2.5.1.55
   D-Arabinose 5-phosphate + H2O + Phosphoenolpyruvate <=> 3-Deoxy-D-manno-octulosonate 8-phosphate + phosphate  (cytosol)
   Genes: ABNIH15_RS29115
   MetaNetX MNXR3176

2. 3-deoxy-manno-octulosonate-8-phosphatase, EC 3.1.3.45
   H2O + 3-Deoxy-D-manno-octulosonate 8-phosphate => 3-Deoxy-D-manno-2-octulosonate + phosphate  (cytosol)
   Genes: ABNIH15_RS29560
   MetaNetX MNXR3175

3. 3-deoxy-manno-octulosonate cytidylyltransferase, EC 2.7.7.38
   CTP + 3-Deoxy-D-manno-2-octulosonate => CMP-3-deoxy-D-manno-octulosonate + Diphosphate  (cytosol)
   Genes: ABNIH15_RS33060
   MetaNetX MNXR69298

4. 3-deoxy-D-manno-octulosonic acid transferase, EC 2.4.99.13
   CMP-3-deoxy-D-manno-octulosonate + KDO-lipid IV(A) <=> CMP + H+ + KDO(2)-lipid IV(A)  (cytosol)
   MetaNetX MNXR3620

5. Endotoxin Synthesis (lauroyl transferase), EC 2.3.1.-
   Dodecanoyl-ACP (n-C12:0ACP) + KDO(2)-lipid IV(A) => acyl carrier protein + KDO(2)-lipid IV(A) with laurate  (cytosol)
   Genes: ABNIH15_RS25420 or ABNIH15_RS29930 or ABNIH15_RS29470
   MetaNetX MNXR37169

6. Endotoxin Synthesis (myristoyl transferase), EC 2.3.1.-
   KDO(2)-lipid IV(A) with laurate + Myristoyl-ACP (n-C14:0ACP) => acyl carrier protein + KDO(2)-lipid (A)  (cytosol)
   MetaNetX MNXR26675

7. heptosyltransferase I (LPS core synthesis), EC 2.4.1.-
   ADP-L-glycero-D-manno-heptose + KDO(2)-lipid (A) => ADP + H+ + heptosyl-kdo2-lipidA  (cytosol)
   MetaNetX MNXR2941

8. heptosyltransferase II (LPS core synthesis), EC 2.4.1.-
   ADP-L-glycero-D-manno-heptose + heptosyl-kdo2-lipidA => ADP + H+ + heptosyl-heptosyl-kdo2-lipidA  (cytosol)
   MetaNetX MNXR2942

9. LPS heptose kinase I (LPS core synthesis), EC 2.7.1.166
   ATP + heptosyl-heptosyl-kdo2-lipidA => ADP + H+ + phospho-heptosyl-heptosyl-kdo2-lipidA  (cytosol)
   MetaNetX MNXR69227

10. heptosyltransferase III (LPS core synthesis), EC 2.4.1.-
   ADP-L-glycero-D-manno-heptose + phospho-heptosyl-heptosyl-kdo2-lipidA => ADP + H+ + heptosyl-phospho-heptosyl-heptosyl-kdo2-lipidA  (cytosol)
   MetaNetX MNXR83108

11. LPS heptose kinase II (LPS core synthesis), EC 2.7.1.167
   ATP + heptosyl-phospho-heptosyl-heptosyl-kdo2-lipidA => ADP + H+ + phospho-heptosyl-phospho-heptosyl-heptosyl-kdo2-lipidA  (cytosol)
   MetaNetX MNXR69228

12. 3-deoxy-D-manno-octulosonic acid transferase III (LPS core biosynthesis), EC 2.4.99.12
   CMP-3-deoxy-D-manno-octulosonate + phospho-heptosyl-phospho-heptosyl-heptosyl-kdo2-lipidA => CMP + H+ + kdo-phospho-heptosyl-phospho-heptosyl-heptosyl-kdo2-lipidA  (cytosol)
   MetaNetX MNXR69478

13. rhamnosyltransferase I (LPS core biosynthesis), EC 2.4.1.-
   dTDP-L-rhamnose + kdo-phospho-heptosyl-phospho-heptosyl-heptosyl-kdo2-lipidA => dTDP + H+ + inner core oligosaccharide lipid A (E coli)  (cytosol)
   MetaNetX MNXR94267

14. glucosyltransferase I (LPS core synthesis), EC 2.4.1.-
   inner core oligosaccharide lipid A (E coli) + UDPglucose => glucosyl-inner core oligosaccharide lipid A + H+ + UDP  (cytosol)
   MetaNetX MNXR94192

15. galactosyltransferase I (LPS core synthesis), EC 2.4.1.-
   glucosyl-inner core oligosaccharide lipid A + UDPglucose => galactosyl-glucosyl-inner core oligosaccharide lipid A + H+ + UDP  (cytosol)
   MetaNetX MNXR69104

16. glucosyltransferase II (LPS core synthesis), EC 2.4.1.-
   galactosyl-glucosyl-inner core oligosaccharide lipid A + UDPglucose => glucosyl-galactosyl-glucosyl-inner core oligosaccharide lipid A + H+ + UDP  (cytosol)
   MetaNetX MNXR69158

17. glucosyltransferase III (LPS core synthesis), EC 2.4.1.-
   glucosyl-galactosyl-glucosyl-inner core oligosaccharide lipid A + UDPglucose => glucosyl-glucosyl-galactosyl-glucosyl-inner core oligosaccharide lipid A + H+ + UDP  (cytosol)
   MetaNetX MNXR69159

18. heptosyltransferase IV (LPS core synthesis), EC 2.4.1.56
   ADP-L-glycero-D-manno-heptose + glucosyl-glucosyl-galactosyl-glucosyl-inner core oligosaccharide lipid A => ADP + core oligosaccharide lipid A + H+  (cytosol)
   MetaNetX MNXR83109

19. 3-deoxy-D-manno-octulosonic acid transferase, EC 2.4.99.12
   CMP-3-deoxy-D-manno-octulosonate + 2,3,23-Tetrakis(beta-hydroxymyristoyl)-D-glucosaminyl-1,6-beta-D-glucosamine 1,4-bisphosphate => CMP + H+ + KDO-lipid IV(A)  (cytosol)
   MetaNetX MNXR3619

20. sedoheptulose 7-phosphate isomerase (reversible), EC 5.3.1.-
   Sedoheptulose 7-phosphate <=> D-Glycero-D-manno-heptose 7-phosphate  (cytosol)
   MetaNetX MNXR19002

21. D-glycero-D-manno-heptose 7-phosphate kinase, EC 2.7.1.167, 2.7.7.70
   ATP + D-Glycero-D-manno-heptose 7-phosphate => ADP + D-Glycero-D-manno-heptose 1,7-bisphosphate + H+  (cytosol)
   MetaNetX MNXR58824

22. D-glycero-D-manno-heptose 1,7-bisphosphate phosphatase, EC 3.1.3.82, 3.1.3.83
   D-Glycero-D-manno-heptose 1,7-bisphosphate + H2O => D-Glycero-D-manno-heptose 1-phosphate + phosphate  (cytosol)
   MetaNetX MNXR2786

23. D-glycero-D-manno-hepose 1-phosphate adenyltransferase, EC 2.7.1.167, 2.7.7.70
   ATP + D-Glycero-D-manno-heptose 1-phosphate + H+ => ADP-D-glycero-D-manno-heptose + Diphosphate  (cytosol)
   MetaNetX MNXR74523

24. ADP-D-glycero-D-manno-heptose epimerase, EC 5.1.3.20
   ADP-D-glycero-D-manno-heptose => ADP-L-glycero-D-manno-heptose  (cytosol)
   MetaNetX MNXR74422

25. dTDP-4-dehydrorhamnose reductase, reversible, EC 1.1.1.133
   dTDP-4-dehydro-6-deoxy-L-mannose(2-) + H+ + NADPH <=> dTDP-L-rhamnose + NADP+  (cytosol)
   MetaNetX MNXR69950

26. UDP-3-O-acetylglucosamine deacetylase, EC 3.5.1.108
   H2O + UDP-3-O-(3-hydroxytetradecanoyl)-N-acetylglucosamine => Acetate + UDP-3-O-(3-hydroxytetradecanoyl)-D-glucosamine  (cytosol)
   Genes: ABNIH15_RS23440
   MetaNetX MNXR56025

27. UDP-3-O-(3-hydroxymyristoyl)glucosamine acyltransferase, EC 2.3.1.191
   (R)-3-Hydroxytetradecanoyl-[acyl-carrier protein] + UDP-3-O-(3-hydroxytetradecanoyl)-D-glucosamine => acyl carrier protein + H+ + UDP-2,3-bis(3-hydroxytetradecanoyl)glucosamine  (cytosol)
   Genes: ABNIH15_RS32170
   MetaNetX MNXR38093

28. Lipid A disaccaride synthase, EC 2.4.1.182
   2,3-Bis(3-hydroxytetradecanoyl)-beta-D-glucosaminyl 1-phosphate + UDP-2,3-bis(3-hydroxytetradecanoyl)glucosamine => H+ + Lipid A Disaccharide + UDP  (cytosol)
   Genes: ABNIH15_RS33660
   MetaNetX MNXR55674

29. Tetraacyldisaccharide 4kinase, EC 2.7.1.130
   ATP + Lipid A Disaccharide => ADP + H+ + 2,3,23-Tetrakis(beta-hydroxymyristoyl)-D-glucosaminyl-1,6-beta-D-glucosamine 1,4-bisphosphate  (cytosol)
   Genes: ABNIH15_RS33055
   MetaNetX MNXR5010

30. UDP-sugar hydrolase, EC 3.6.1.45
   H2O + UDP-2,3-bis(3-hydroxytetradecanoyl)glucosamine => 2 H+ + 2,3-Bis(3-hydroxytetradecanoyl)-beta-D-glucosaminyl 1-phosphate + UMP  (cytosol)
   Genes: ABNIH15_RS34610
   MetaNetX MNXR5314

Genes: ABNIH15_RS25420, ABNIH15_RS29930, ABNIH15_RS29470, ABNIH15_RS33060, ABNIH15_RS29560, ABNIH15_RS29115, ABNIH15_RS33660, ABNIH15_RS33055, ABNIH15_RS32170, ABNIH15_RS23440, ABNIH15_RS34610

Subsystem: Lipopolysaccharide biosynthesis